blankName (saracardoso/Metabolic_Models): Nucleotide metabolism
Organism: Homo sapiens
118 reactions and 159 genes.

1. MAR03965, EC 3.6.1.23
   dUDP + H2O -> dUMP + H+ + Pi  (cytosol)
   Genes: DUT

2. MAR03966, EC 3.6.1.19
   ATP + H2O -> AMP + H+ + PPi  (mitochondria)
   Genes: ITPA

3. MAR03967, EC 2.7.4.14
   CDP + GDP <-> CMP + GTP  (cytosol)
   Genes: CMPK1

4. MAR03968, EC 2.7.4.9
   ADP + dUDP -> ATP + dUMP  (cytosol)
   Genes: DTYMK Closed in the default model.

5. MAR03999, EC 3.6.1.5
   ADP + H2O -> AMP + H+ + Pi  (extracellular)
   Genes: ENTPD1 or ENTPD3 or ENTPD8
   Evidence: PMID 11278936 Closed in the default model.

6. MAR04024, EC 2.7.4.14, 2.7.4.25
   ADP + CDP <-> ATP + CMP  (cytosol)
   Genes: CMPK1
   Evidence: PMID 10462544, 11912132, 132087, 7581800, 8867780

7. MAR04026, EC 2.7.4.14
   ADP + CDP <-> ATP + CMP  (mitochondria)
   Genes: CMPK2
   Evidence: PMID 10462544, 11912132, 132087, 7581800, 8867780

8. MAR04054, EC 2.7.1.21
   ATP + thymidine -> ADP + dTMP + H+  (cytosol)
   Genes: TK1
   Evidence: PMID 1063125, 14519855, 3457791 Closed in the default model.

9. MAR04061, EC 3.6.1.39, 3.6.1.5
   H2O + UTP -> H+ + Pi + UDP  (extracellular)
   Genes: ENTPD1 or ENTPD3 or ENTPD8
   Evidence: PMID 15652174, 16752921, 17095758

10. MAR04083
   adenosine + ATP -> ADP + AMP + H+  (mitochondria)
   Genes: ADK or DCK

11. MAR04136, EC 3.6.5.1, 3.6.5.2, 3.6.5.3, 3.6.5.4, 3.6.5.5, 3.6.5.6
   GTP + H2O -> GDP + H+ + Pi  (extracellular)
   Genes: ENTPD2 or DNM2 or DNM1L or EEF1A2 or DNM1 or ENTPD1 or EFL1 or EEF1A1 or GFM2 or EEF2 or ENTPD3 or GFM1 or CANT1 or TUFM or ENTPD5 or ENTPD8 or ENTPD4 or ENTPD6 or DNM3
   Evidence: PMID 15652174, 16752921, 17095758

12. MAR04180, EC 2.7.1.48
   ATP + cytidine -> ADP + CMP + H+  (cytosol)
   Genes: UCK1 or UCK2 or UCKL1
   Evidence: PMID 132087, 64250 Closed in the default model.

13. MAR04185, EC 2.7.7.4
   ATP + H+ + sulfate -> adenylyl sulfate + PPi  (cytosol)
   Genes: PAPSS1 or PAPSS2
   Evidence: PMID 10679223 Closed in the default model.

14. MAR04186, EC 2.7.1.25
   adenylyl sulfate + ATP -> ADP + H+ + PAPS  (cytosol)
   Genes: PAPSS1 or PAPSS2
   Evidence: PMID 10679223, 11931637 Closed in the default model.

15. MAR04342, EC 3.6.1.5, 3.6.1.6
   H2O + IDP -> H+ + IMP + Pi  (extracellular)
   Genes: ENTPD2 or ENTPD1 or ENTPD3 or CANT1 or ENTPD5 or ENTPD8 or ENTPD4 or ENTPD6
   Evidence: PMID 15652174, 16752921, 17095758 Closed in the default model.

16. MAR04344, EC 1.3.1.1
   5,6-Dihydrouracil + NAD+ <-> H+ + NADH + uracil  (cytosol)
   Evidence: PMID 1260500

17. MAR04680, EC 2.4.2.3
   2-deoxy-D-ribose-1-phosphate + uracil <-> deoxyuridine + Pi  (cytosol)
   Genes: UPP2 or UPP1
   Evidence: PMID 14038100, 14156740, 6198074, 7838140

18. MAR04641, EC 2.7.1.21
   ATP + deoxyuridine -> ADP + dUMP + H+  (cytosol)
   Genes: TK1
   Evidence: PMID 1063125, 16630572, 3457791 Closed in the default model.

19. MAR04483, EC 2.7.1.21
   ATP + thymidine -> ADP + dTMP + H+  (mitochondria)
   Genes: TK2
   Evidence: PMID 1063125, 14519855, 3457791

20. MAR04516, EC 3.6.1.12
   dCDP + H2O -> dCMP + H+ + Pi  (cytosol)
   Genes: DCTPP1
   Evidence: PMID 6121703

21. MAR04507, EC 3.5.4.12
   dCMP + H2O -> dUMP + NH3  (cytosol)
   Genes: DCTD
   Evidence: PMID 8448179

22. MAR08450, EC 2.7.4.14
   dCDP + dGDP <-> dCMP + dGTP  (cytosol)
   Genes: CMPK1

23. MAR08452, EC 2.7.4.14
   2 dCDP <-> dCMP + dCTP  (cytosol)
   Genes: CMPK1

24. MAR08454, EC 2.7.4.14
   dADP + dCDP <-> dATP + dCMP  (cytosol)
   Genes: CMPK1

25. MAR07160, EC 2.7.7.7
   0.3 dATP + 0.2 dCTP + 0.2 dGTP + 0.3 dTTP -> DNA + PPi  (cytosol)
   Genes: (POLE4 and POLE3) or (POLD1 and POLD3 and POLD2 and POLD4) or (POLA2 and POLA1) or (POLA2 and POLD1 and POLD3 and POLE2 and POLA1 and POLD2 and POLE4 and POLE3 and POLD4 and POLE) or REV3L or POLQ or POLB or POLI or RFC5 or TENT4A or POLK or POLM or POLN or MYBBP1A or POLG or POLL or POLH or POLG2

26. MAR07163, EC 3.1.11.2
   DNA + H2O -> 0.3 dAMP + 0.2 dCMP + 0.2 dGMP + 0.3 dTMP + H+  (cytosol)
   Genes: (RAD1 and RAD9A) or ATRIP or TREX2 or TREX1 Closed in the default model.

27. MAR07802, EC 2.7.4.3
   2 dADP <-> dAMP + dATP  (cytosol)
   Genes: AK5

28. MAR07869, EC 2.7.4.14
   dADP + UDP <-> dATP + UMP  (cytosol)
   Genes: CMPK1

29. MAR08469, EC 2.7.4.14
   CDP + dADP <-> CMP + dATP  (cytosol)
   Genes: CMPK1

30. MAR07863, EC 2.7.4.14
   CDP + UDP <-> CTP + UMP  (cytosol)
   Genes: CMPK1

31. MAR07161, EC 2.7.7.6, 2.7.7.19, 2.7.7.52
   0.18 ATP + 0.3 CTP + 0.34 GTP + 0.18 UTP -> PPi + RNA  (cytosol)
   Genes: (POLR3G or POLR3GL) and (PAPOLA or PAPOLG or TENT2 or PAPOLB) and (TUT7 or TUT4 or TUT1) and POLR2J and POLR3B and POLR2B and POLR3E and POLR1H and POLR1A and POLR2E and POLRMT and POLR2F and POLR3H and POLR2C and POLR2I and MTPAP and POLR1B and POLR3F and POLR1E and POLR2D and POLR2K and POLR3A and POLR3K and POLR2H and POLR2G and POLR3D and POLR1C and POLR2L and POLR2A and POLR3C and POLR1D Closed in the default model.

32. MAR07164, EC 3.1.11.2
   H2O + RNA -> 0.18 AMP + 0.3 CMP + 0.34 GMP + H+ + 0.18 UMP  (cytosol)
   Genes: (RAD1 and RAD9A) or ATRIP or TREX2 or TREX1 Closed in the default model.

33. MAR07865, EC 2.7.4.14
   2 UDP <-> UMP + UTP  (cytosol)
   Genes: CMPK1

34. MAR07867, EC 2.7.4.14
   GDP + UDP <-> GTP + UMP  (cytosol)
   Genes: CMPK1

35. MAR07871, EC 2.7.4.14
   dCDP + UDP <-> dCTP + UMP  (cytosol)
   Genes: CMPK1

36. MAR08471, EC 2.7.4.14
   CDP + dCDP <-> CMP + dCTP  (cytosol)
   Genes: CMPK1

37. MAR07873, EC 2.7.4.14
   dGDP + UDP <-> dGTP + UMP  (cytosol)
   Genes: CMPK1

38. MAR08448, EC 2.7.4.14
   CDP + dGDP <-> CMP + dGTP  (cytosol)
   Genes: CMPK1

39. MAR08456, EC 2.7.4.14
   dCDP + UDP <-> dCMP + UTP  (cytosol)
   Genes: CMPK1

40. MAR08463, EC 2.7.4.14
   CDP + dCDP <-> CTP + dCMP  (cytosol)
   Genes: CMPK1

41. MAR08465, EC 2.7.4.14
   2 CDP <-> CMP + CTP  (cytosol)
   Genes: CMPK1

42. MAR08467, EC 2.7.4.14
   CDP + UDP <-> CMP + UTP  (cytosol)
   Genes: CMPK1

43. MAR04601, EC 2.7.1.113
   ATP + deoxyguanosine -> ADP + dGMP + H+  (mitochondria)
   Genes: DGUOK
   Evidence: PMID 15748706

44. MAR08481
   dADP + dGDP <-> dATP + dGMP  (mitochondria)

45. MAR04633, EC 2.7.1.76
   ATP + deoxyadenosine -> ADP + dAMP + H+  (cytosol)
   Genes: ADA
   Evidence: PMID 11812127, 202960

46. MAR04806, EC 2.1.2.2
   10-formyl-THF + GAR -> H+ + N-formyl-GAR + THF  (cytosol)
   Genes: GART
   Evidence: PMID 11381136, 4084560, 9265631

47. MAR05394, EC 3.5.4.15
   guanosine + H2O -> NH3 + xanthosine  (cytosol)
   Evidence: PMID 10348987, 14725335 Closed in the default model.

48. MAR07162, EC 2.7.7.8
   0.18 ADP + 0.3 CDP + 0.34 GDP + 0.18 UDP -> Pi + RNA  (cytosol)
   Genes: (POLR3G or POLR3GL) and (PAPOLA or PAPOLG or TENT2 or PAPOLB) and (TUT7 or TUT4 or TUT1) and POLR2J and POLR3B and POLR2B and POLR3E and POLR1H and POLR1A and POLR2E and POLRMT and POLR2F and POLR3H and POLR2C and POLR2I and MTPAP and POLR1B and POLR3F and POLR1E and POLR2D and POLR2K and POLR3A and POLR3K and POLR2H and POLR2G and POLR3D and POLR1C and POLR2L and POLR2A and POLR3C and POLR1D

49. MAR07713, EC 3.1.3.5
   AMP + H2O -> adenosine + Pi  (lysosome)
   Genes: NT5C2 or NT5C1A or NT5C3A or NT5C or NT5E or NT5C3B or NT5C1B or NT5M or NT5C1B-RDH14

50. MAR07716, EC 3.1.3.5
   H2O + UMP -> Pi + uridine  (lysosome)
   Genes: NT5C2 or NT5C1A or NT5C3A or NT5C or NT5E or NT5C3B or NT5C1B or NT5M or NT5C1B-RDH14

51. MAR07721, EC 3.1.3.5
   CMP + H2O -> cytidine + Pi  (lysosome)
   Genes: NT5C2 or NT5C1A or NT5C3A or NT5C or NT5E or NT5C3B or NT5C1B or NT5M or NT5C1B-RDH14

52. MAR07725, EC 3.1.3.-
   dTMP + H2O -> Pi + thymidine  (lysosome)
   Genes: NT5C2 or NT5C1A or NT5C3A or NT5C or NT5E or NT5C3B or NT5C1B or NT5M or NT5C1B-RDH14

53. MAR07728, EC 3.1.3.5
   GMP + H2O -> guanosine + Pi  (lysosome)
   Genes: NT5C2 or NT5C1A or NT5C3A or NT5C or NT5E or NT5C3B or NT5C1B or NT5M or NT5C1B-RDH14

54. MAR07800, EC 2.7.4.3
   ADP + GDP -> AMP + GTP  (cytosol)
   Genes: AK5 Closed in the default model.

55. MAR07801, EC 2.7.4.10
   ADP + GDP <-> AMP + GTP  (mitochondria)
   Genes: AK3

56. MAR07866, EC 2.7.4.14
   2 UDP <-> UMP + UTP  (nucleus)
   Genes: CMPK1

57. MAR07864, EC 2.7.4.14
   CDP + UDP <-> CTP + UMP  (nucleus)
   Genes: CMPK1

58. MAR07885, EC 2.7.4.6
   ADP + CTP -> ATP + CDP  (nucleus)
   Genes: NME1-NME2 or NME1 or NME2 Closed in the default model.

59. MAR08449, EC 2.7.4.14
   CDP + dGDP <-> CMP + dGTP  (nucleus)
   Genes: CMPK1

60. MAR07874, EC 2.7.4.14
   dGDP + UDP <-> dGTP + UMP  (nucleus)
   Genes: CMPK1

61. MAR07888, EC 2.7.4.6
   ADP + dGTP -> ATP + dGDP  (nucleus)
   Genes: NME1-NME2 or NME1 or NME2 Closed in the default model.

62. MAR08451, EC 2.7.4.14
   dCDP + dGDP <-> dCMP + dGTP  (nucleus)
   Genes: CMPK1

63. MAR08453, EC 2.7.4.14
   2 dCDP <-> dCMP + dCTP  (nucleus)
   Genes: CMPK1

64. MAR08455, EC 2.7.4.14
   dADP + dCDP <-> dATP + dCMP  (nucleus)
   Genes: CMPK1

65. MAR07870, EC 2.7.4.14
   dADP + UDP <-> dATP + UMP  (nucleus)
   Genes: CMPK1

66. MAR07892, EC 2.7.4.6
   ADP + dATP -> ATP + dADP  (nucleus)
   Genes: NME1-NME2 or NME1 or NME2 Closed in the default model.

67. MAR08470, EC 2.7.4.14
   CDP + dADP <-> CMP + dATP  (nucleus)
   Genes: CMPK1

68. MAR07868, EC 2.7.4.14
   GDP + UDP <-> GTP + UMP  (nucleus)
   Genes: CMPK1

69. MAR07872, EC 2.7.4.14
   dCDP + UDP <-> dCTP + UMP  (nucleus)
   Genes: CMPK1

70. MAR07891, EC 2.7.4.6
   ADP + dCTP -> ATP + dCDP  (nucleus)
   Genes: NME1-NME2 or NME1 or NME2 Closed in the default model.

71. MAR08457, EC 2.7.4.14
   dCDP + UDP <-> dCMP + UTP  (nucleus)
   Genes: CMPK1

72. MAR08459, EC 2.7.4.14
   ADP + dCDP <-> ATP + dCMP  (nucleus)
   Genes: CMPK1

73. MAR08460, EC 2.7.4.14
   CDP + dCDP <-> CTP + dCMP  (nucleus)
   Genes: CMPK1

74. MAR08466, EC 2.7.4.14
   2 CDP <-> CMP + CTP  (nucleus)
   Genes: CMPK1

75. MAR08462, EC 2.7.4.14
   dCDP + GDP <-> dCMP + GTP  (nucleus)
   Genes: CMPK1

76. MAR08478, EC 2.7.1.74
   ADP + dCMP + H+ <-> ATP + deoxycytidine  (nucleus)
   Genes: DCK

77. MAR08479, EC 2.7.1.74
   dCMP + H+ + UDP <-> deoxycytidine + UTP  (nucleus)
   Genes: DCK

78. MAR08480, EC 3.5.4.5
   deoxycytidine + H2O -> deoxyuridine + NH3  (nucleus)
   Genes: AICDA Closed in the default model.

79. MAR07884, EC 2.7.4.6
   ADP + UTP -> ATP + UDP  (nucleus)
   Genes: NME1-NME2 or NME1 or NME2 Closed in the default model.

80. MAR08468, EC 2.7.4.14
   CDP + UDP <-> CMP + UTP  (nucleus)
   Genes: CMPK1

81. MAR08472, EC 2.7.4.14
   CDP + dCDP <-> CMP + dCTP  (nucleus)
   Genes: CMPK1

82. MAR07876, EC 2.7.4.14
   ADP + UDP <-> ATP + UMP  (nucleus)
   Genes: CMPK1

83. MAR08458, EC 2.7.4.14
   ADP + CDP <-> ATP + CMP  (nucleus)
   Genes: CMPK1

84. MAR08464, EC 2.7.4.14
   CDP + GDP <-> CMP + GTP  (nucleus)
   Genes: CMPK1

85. MAR07875, EC 2.7.4.14
   ADP + UDP <-> ATP + UMP  (mitochondria)
   Genes: CMPK2

86. MAR07717
   H2O + UMP -> Pi + uridine  (mitochondria)
   Genes: NT5C2 or NT5C1A or NT5C3A or NT5C or NT5E or NT5C3B or NT5C1B or NT5M or NT5C1B-RDH14

87. MAR07878, EC 2.7.4.6
   ADP + dITP -> ATP + dIDP  (cytosol)
   Genes: NME1-NME2 or NME3 or NME4 or NME5 or NME7 or NME6 or NME1 or NME2 Closed in the default model.

88. MAR07879, EC 3.6.1.19
   dITP + H2O -> dIMP + H+ + PPi  (cytosol)
   Genes: ITPA

89. MAR07880, EC 3.1.3.-
   dIMP + H2O -> deoxyinosine + Pi  (cytosol)
   Genes: NT5C

90. MAR07881, EC 2.7.4.6
   ADP + dITP -> ATP + dIDP  (nucleus)
   Genes: NME1-NME2 or NME1 or NME2 Closed in the default model.

91. MAR07882, EC 2.7.4.6
   ADP + GTP -> ATP + GDP  (nucleus)
   Genes: NME1-NME2 or NME1 or NME2 Closed in the default model.

92. MAR07883, EC 2.7.4.6
   ADP + UTP <-> ATP + UDP  (mitochondria)
   Genes: NME1-NME2 or NME3 or NME4 or NME5 or NME7 or AK9 or NME6 or NME1 or NME2

93. MAR07886, EC 2.7.4.6
   ADP + dTTP <-> ATP + dTDP  (mitochondria)
   Genes: NME1-NME2 or NME3 or NME4 or NME5 or NME7 or AK9 or NME6 or NME1 or NME2

94. MAR07887, EC 2.7.4.6
   ADP + dTTP -> ATP + dTDP  (nucleus)
   Genes: NME1-NME2 or NME1 or NME2 Closed in the default model.

95. MAR07889, EC 2.7.4.6
   ADP + dUTP -> ATP + dUDP  (nucleus)
   Genes: NME1-NME2 or NME1 or NME2 Closed in the default model.

96. MAR07890, EC 2.7.4.6
   ADP + dCTP <-> ATP + dCDP  (mitochondria)
   Genes: NME1-NME2 or NME3 or NME4 or NME5 or NME7 or AK9 or NME6 or NME1 or NME2

97. MAR07893, EC 2.7.4.6
   ADP + ITP -> ATP + IDP  (nucleus)
   Genes: NME1-NME2 or NME1 or NME2 Closed in the default model.

98. MAR08083, EC 3.1.4.35
   cGMP + H2O -> GMP + H+  (nucleus)
   Genes: PDE4A or PDE8A or PDE6C or PDE4C or PDE10A or PDE8B or PDE4D or PDE1A or PDE1B or PDE11A or PDE6A or PDE6B or IL18BP or PDE5A or PDE6H or PDE3B or PDE1C or PDE6D or PDE9A or PDE7B or PDE3A or PDE4B or PDE6G or PDE2A or PDE7A Closed in the default model.

99. MAR08085, EC 3.1.4.17
   cGMP + H2O -> GMP + H+  (Golgi apparatus)
   Genes: PDE4A or PDE8A or PDE6C or PDE4C or PDE10A or PDE8B or PDE4D or PDE1A or PDE1B or PDE11A or PDE6A or PDE6B or IL18BP or PDE5A or PDE6H or PDE3B or PDE1C or PDE6D or PDE9A or PDE7B or PDE3A or PDE4B or PDE6G or PDE2A or PDE7A Closed in the default model.

100. MAR08087, EC 3.1.4.17
   cAMP + H2O -> AMP + H+  (Golgi apparatus)
   Genes: PDE4A or PDE8A or PDE6C or PDE4C or PDE10A or PDE8B or PDE4D or PDE1A or PDE1B or PDE11A or PDE6A or PDE6B or IL18BP or PDE5A or PDE6H or PDE3B or PDE1C or PDE6D or PDE9A or PDE7B or PDE3A or PDE4B or PDE6G or PDE2A or PDE7A Closed in the default model.

101. MAR08443, EC 3.6.1.13
   ADP-glucose + H2O -> AMP + glucose-1-phosphate + 2 H+  (cytosol)
   Genes: NUDT5 or ADPRM or NUDT9

102. MAR08444, EC 3.6.1.13
   ADP-mannose + H2O -> AMP + 2 H+ + mannose-1-phosphate  (cytosol)
   Genes: NUDT5 or ADPRM or NUDT9

103. MAR08445
   ATP + cytidine -> ADP + CMP + H+  (mitochondria)
   Genes: UCK1 or UCK2 or UCKL1 Closed in the default model.

104. MAR08446, EC 3.5.4.5
   cytidine + H2O -> NH3 + uridine  (nucleus)
   Genes: AICDA Closed in the default model.

105. MAR08461, EC 2.7.4.3
   dCDP + GDP -> dCMP + GTP  (cytosol)
   Genes: AK5 Closed in the default model.

106. MAR08473, EC 3.5.4.4
   deoxyadenosine + H2O -> deoxyinosine + NH3  (extracellular)
   Genes: ADA

107. MAR08474, EC 3.6.1.5, 3.6.1.6, 3.6.1.42
   ATP + 2 H2O -> AMP + 2 H+ + 2 Pi  (extracellular)
   Genes: ENTPD2 or ENTPD1 or ENTPD3 or CANT1 or ENTPD5 or ENTPD8 or ENTPD4 or ENTPD6 Closed in the default model.

108. MAR08477
   ADP + dCMP + H+ <-> ATP + deoxycytidine  (mitochondria)
   Genes: DCK

109. MAR08482, EC 1.8.1.9
   H+ + NADPH + oxidized thioredoxin -> NADP+ + thioredoxin  (mitochondria)
   Genes: TXNRD2 or TXNRD3 or TXNRD1 Closed in the default model.

110. MAR08483, EC 3.6.1.23
   dUTP + H2O -> dUMP + H+ + PPi  (nucleus)
   Genes: DUT

111. MAR08485, EC 3.6.1.6
   H2O + UDP -> H+ + Pi + UMP  (Golgi apparatus)
   Genes: CANT1 or ENTPD4 or ENTPD6

112. MAR08486, EC 2.4.2.1
   adenosine + Pi <-> adenine + ribose-1-phosphate  (cytosol)
   Genes: PNP

113. MAR08487, EC 3.1.3.5
   H2O + UMP -> Pi + uridine  (extracellular)
   Genes: NT5C3A or NT5E Closed in the default model.

114. MAR08488, EC 3.6.1.19
   H2O + XTP -> H+ + PPi + xanthosine-5-phosphate  (cytosol)
   Genes: ITPA

115. MAR08489, EC 3.6.1.19
   H2O + ITP -> H+ + IMP + PPi  (cytosol)
   Genes: ITPA

116. MAR04640, EC 2.7.4.4, 2.7.4.9
   ATP + dUMP -> ADP + dUDP  (mitochondria)
   Genes: DTYMK
   Evidence: PMID 13363863, 13363863

117. MAR06625, EC 2.7.1.21
   ATP + deoxyuridine -> ADP + dUMP + H+  (mitochondria)
   Genes: TK2

118. MAR06626, EC 3.1.3.-
   dUMP + H2O -> deoxyuridine + Pi  (mitochondria)
   Genes: NT5C or NT5M